PWY1ZNC-1 in an organism or community that the file does not name
Subsystem of output_orthofinder_from_ec042 (PaulineGHG/aucomana), a genome-scale metabolic model of an organism or community that the file does not name. It holds 3 reactions and 4 genes.

1. Sulfate adenylyltransferase (SULFATE-ADENYLYLTRANS-RXN)
   H+ + ATP + sulfate <-> adenosine 5'-phosphosulfate + diphosphate  (cytosol)
   Genes: (ECIAI1_2853) or (ECIAI1_2854)

2. adenosine 5-phosphosulfate kinase (ADENYLYLSULFKIN-RXN)
   adenosine 5'-phosphosulfate + ATP -> H+ + 3'-phosphoadenylyl-sulfate + ADP  (cytosol)
   Genes: ECIAI1_2852

3. phosphoadenosine phosphosulfate reductase (1.8.4.8-RXN)
   3'-phosphoadenylyl-sulfate + a reduced thioredoxin -> adenosine 3',5'-bisphosphate + an oxidized thioredoxin + sulfite + 2 H+  (cytosol)
   Genes: ECIAI1_2866

Genes: ECIAI1_2866, ECIAI1_2852, ECIAI1_2853, ECIAI1_2854